Transport, Outer Membrane Porin in Porphyromonas somerae DSM 23386
Subsystem of EMBL GEMs Porphyromonas somerae DSM 23386, a genome-scale metabolic model of Porphyromonas somerae DSM 23386. It holds 55 reactions and 3 genes.
The model file names no subsystems; reactions are grouped by the subsystem or pathway that their identifiers have in BiGG, VMH, KEGG or MetaCyc, so a group may be only a fragment of its pathway.

reaction | equation | compartment | EC | gene rule | PMID
23cAMP transport via diffusion (extracellular to periplasm) | 2',3'-Cyclic AMP [extracellular space] ⇌ 2',3'-Cyclic AMP [periplasm] | several | - | - | -
23cCMP transport via diffusion (extracellular to periplasm) | 2',3'-Cyclic CMP [extracellular space] ⇌ 2',3'-Cyclic CMP [periplasm] | several | - | - | -
23cGMP transport via diffusion (extracellular to periplasm) | 2',3'-Cyclic GMP [extracellular space] ⇌ 2',3'-Cyclic GMP [periplasm] | several | - | - | -
23cUMP transport via diffusion (extracellular to periplasm) | 2',3'-Cyclic UMP [extracellular space] ⇌ 2',3'-Cyclic UMP [periplasm] | several | - | - | -
Acetate transport via diffusion (extracellular to periplasm) | Acetate [extracellular space] ⇌ Acetate [periplasm] | several | - | WP_018027691.1 | -
Adenine transport via diffusion (extracellular to periplasm) | Adenine [extracellular space] ⇌ Adenine [periplasm] | several | - | - | -
L-asparagine transport via diffusion (extracellular to periplasm) | L-Asparagine [extracellular space] ⇌ L-Asparagine [periplasm] | several | - | - | -
L-aspartate transport via diffusion (extracellular to periplasm) | L-Aspartate [extracellular space] ⇌ L-Aspartate [periplasm] | several | - | - | -
Butyrate transport via diffusion (extracellular to periplasm) | Butyrate (n-C4:0) [extracellular space] ⇌ Butyrate (n-C4:0) [periplasm] | several | - | WP_018027691.1 | -
Calcium (Ca+2) transport via diffusion (extracellular to periplasm) | Calcium [extracellular space] ⇌ Calcium [periplasm] | several | 3.6.3.8 | WP_018027691.1 | -
Cadmium (Cd+2) transport via diffusion (extracellular to periplasm) | Cadmium [extracellular space] ⇌ Cadmium [periplasm] | several | - | WP_018027691.1 | -
Chloride (Cl-1) transport via diffusion (extracellular to periplasm) | Chloride [extracellular space] ⇌ Chloride [periplasm] | several | - | WP_018027691.1 | -
CO2 transport via diffusion (extracellular to periplasm) | CO2 [extracellular space] ⇌ CO2 [periplasm] | several | - | WP_018027691.1 | -
Cobalt (Co+2) transport via diffusion (extracellular to periplasm) | Co2+ [extracellular space] ⇌ Co2+ [periplasm] | several | - | WP_018027691.1 | -
Copper (Cu+2) transport via diffusion (extracellular to periplasm) | Cu2+ [extracellular space] ⇌ Cu2+ [periplasm] | several | - | WP_018027691.1 | -
D-Alanine transport via diffusion (extracellular to periplasm) | D-Alanine [extracellular space] ⇌ D-Alanine [periplasm] | several | - | - | -
D-arabinose transport via diffusion (extracellular to periplasm) | D Arabinose [extracellular space] ⇌ D Arabinose [periplasm] | several | - | WP_026161747.1 | -
Deoxyguanosine transport via diffusion (extracellular to periplasm) | Deoxyguanosine [extracellular space] ⇌ Deoxyguanosine [periplasm] | several | - | - | -
Deoxyinosine transport via diffusion (extracellular to periplasm) | Deoxyinosine [extracellular space] ⇌ Deoxyinosine [periplasm] | several | - | - | -
Ethanol transport via diffusion (extracellular to periplasm) | Ethanol [extracellular space] ⇌ Ethanol [periplasm] | several | - | WP_018027691.1 | -
Iron (II) transport via diffusion (extracellular to periplasm) | Fe2+ [extracellular space] ⇌ Fe2+ [periplasm] | several | - | WP_018027691.1 | -
Iron (III) transport via diffusion (extracellular to periplasm) | Fe3+ [extracellular space] ⇌ Fe3+ [periplasm] | several | - | WP_018027691.1 | -
Formate transport via diffusion (extracellular to periplasm) | Formate [extracellular space] ⇌ Formate [periplasm] | several | - | WP_018027691.1 | -
D-glucuronat transport via diffusion (extracellular to periplasm) | D-Glucuronate [extracellular space] ⇌ D-Glucuronate [periplasm] | several | - | WP_018027691.1 | -
L-glutamine transport via diffusion (extracellular to periplasm) | L-Glutamine [extracellular space] ⇌ L-Glutamine [periplasm] | several | - | - | -
L-glutamate transport via diffusion (extracellular to periplasm) | L-Glutamate [extracellular space] ⇌ L-Glutamate [periplasm] | several | - | - | -
Glycerol transport via diffusion (extracellular to periplasm) | Glycerol [extracellular space] ⇌ Glycerol [periplasm] | several | - | WP_018027691.1 | -
H2O transport via diffusion (extracellular to periplasm) | H2O [extracellular space] ⇌ H2O [periplasm] | several | - | WP_018027691.1 or WP_018029227.1 (can also be spontaneous) | -
Hydrogen transport via diffusion (extracellular to periplasm) | H2 [extracellular space] ⇌ H2 [periplasm] | several | - | WP_018027691.1 | -
Proton transport via diffusion (extracellular to periplasm) | H+ [extracellular space] ⇌ H+ [periplasm] | several | - | WP_018027691.1 | -
Hexanoate transport via diffusion (extracellular to periplasm) | Hexanoate (n-C6:0) [extracellular space] ⇌ Hexanoate (n-C6:0) [periplasm] | several | - | - | -
Hypoxanthine transport via diffusion (extracellular to periplasm) | Hypoxanthine [extracellular space] ⇌ Hypoxanthine [periplasm] | several | - | WP_018027691.1 | -
L-isoleucine transport via diffusion (extracellular to periplasm) | L-Isoleucine [extracellular space] ⇌ L-Isoleucine [periplasm] | several | - | WP_018027691.1 | -
Potassium transport via diffusion (extracellular to periplasm) | Potassium [extracellular space] ⇌ Potassium [periplasm] | several | - | WP_018027691.1 | -
L-alanyl-L-glutamate transport via diffusion (extracellular to periplasm) | L-alanine-L-glutamate [extracellular space] ⇌ L-alanine-L-glutamate [periplasm] | several | - | - | -
L-leucine transport via diffusion (extracellular to periplasm) | L-Leucine [extracellular space] ⇌ L-Leucine [periplasm] | several | - | WP_018027691.1 | -
L-lysine transport via diffusion (extracellular to periplasm) | L-Lysine [extracellular space] ⇌ L-Lysine [periplasm] | several | - | WP_018027691.1 | -
Methanol transport via diffusion (extracellular to periplasm) | Methanol [extracellular space] ⇌ Methanol [periplasm] | several | - | WP_018027691.1 | -
Magnesium (Mg+2) transport via diffusion (extracellular to periplasm) | Magnesium [extracellular space] ⇌ Magnesium [periplasm] | several | - | WP_018027691.1 | -
Manganese (Mn+2) transport via diffusion (extracellular to periplasm) | Mn2+ [extracellular space] ⇌ Mn2+ [periplasm] | several | - | WP_018027691.1 | -
Sodium transport via diffusion (extracellular to periplasm) | Sodium [extracellular space] ⇌ Sodium [periplasm] | several | - | WP_018027691.1 | -
Ammonia transport via diffusion (extracellular to periplasm) | Ammonium [extracellular space] ⇌ Ammonium [periplasm] | several | - | WP_018027691.1 (can also be spontaneous) | -
Nickel transport via diffusion (extracellular to periplasm) | Nickel [extracellular space] ⇌ Nickel [periplasm] | several | - | WP_018027691.1 | -
Nitrite transport via diffusion (extracellular to periplasm) | Nitrite [extracellular space] ⇌ Nitrite [periplasm] | several | - | WP_018027691.1 | -
Nitrate transport via diffusion (extracellular to periplasm) | Nitrate [extracellular space] ⇌ Nitrate [periplasm] | several | - | WP_018027691.1 | -
Phosphate transport via diffusion (extracellular to periplasm) | Phosphate [extracellular space] ⇌ Phosphate [periplasm] | several | - | WP_018027691.1 | -
Propionate transport via diffusion | Propionate (n-C3:0) [extracellular space] ⇌ Propionate (n-C3:0) [periplasm] | several | - | WP_018027691.1 | -
L-Prolinylglycine transport via diffusion (extracellular to periplasm) | L-Prolinylglycine [extracellular space] ⇌ L-Prolinylglycine [periplasm] | several | - | - | -
Pyruvate transport via diffusion (extracellular to periplasm) | Pyruvate [extracellular space] ⇌ Pyruvate [periplasm] | several | - | WP_018027691.1 | -
Sulfate transport via diffusion (extracellular to periplasm) | Sulfate [extracellular space] ⇌ Sulfate [periplasm] | several | - | WP_018027691.1 | -
Succinate transport via diffusion (extracellular to periplasm) | Succinate [extracellular space] ⇌ Succinate [periplasm] | several | - | - | -
D-tartrate transport via diffusion (extracellular to periplasm) | D-tartrate [extracellular space] ⇌ D-tartrate [periplasm] | several | - | - | -
Thymidine transport via diffusion (extracellular to periplasm) | Thymidine [extracellular space] ⇌ Thymidine [periplasm] | several | - | - | -
Xanthosine transport via diffusion (extracellular to periplasm) | Xanthosine [extracellular space] ⇌ Xanthosine [periplasm] | several | - | - | -
Zinc (Zn+2) transport via diffusion (extracellular to periplasm) | Zinc [extracellular space] ⇌ Zinc [periplasm] | several | - | WP_018027691.1 | -